output_orthofinder_from_ec042 (PaulineGHG/aucomana): glycolysis III (from glucose)
Organism: an organism or community that the file does not name
11 reactions and 16 genes.

reaction | equation | compartment | EC | gene rule | PMID
2PGADEHYDRAT-RXN: enolase | 2-phospho-D-glycerate <-> H2O + phosphoenolpyruvate | cytosol | - | UTI89_C3148 | -
PEPDEPHOS-RXN: pyruvate kinase I | phosphoenolpyruvate + ADP + H+ -> pyruvate + ATP | cytosol | - | (UTI89_C2058) or (UTI89_C1868) | -
3PGAREARR-RXN: phosphoglycerate mutase 2 | 2-phospho-D-glycerate <-> 3-phospho-D-glycerate | cytosol | - | (UTI89_C4157) or (UTI89_C5168) | -
PHOSGLYPHOS-RXN: phosphoglycerate kinase | 3-phospho-D-glycerate + ATP <-> 3-phospho-D-glyceroyl phosphate + ADP | cytosol | - | UTI89_C3309 | -
GAPOXNPHOSPHN-RXN: glyceraldehyde-3-phosphate dehydrogenase C | D-glyceraldehyde 3-phosphate + phosphate + NAD+ <-> H+ + 3-phospho-D-glyceroyl phosphate + NADH | cytosol | - | (UTI89_C1638) or (UTI89_C1975) | -
RXN-15513: 2,3-bisphosphoglycerate-dependent phosphoglycerate mutase | 2-phospho-D-glycerate <-> 3-phospho-D-glycerate | cytosol | - | (UTI89_C5168) or (UTI89_C0752) or (UTI89_C4157) | -
GLUCOKIN-RXN: Glucokinase | D-glucopyranose + ATP -> D-glucopyranose 6-phosphate + ADP + H+ | cytosol | - | UTI89_C2720 | -
PGLUCISOM-RXN: glucose-6-phosphate isomerase | D-glucopyranose 6-phosphate <-> β-D-fructofuranose 6-phosphate | cytosol | - | UTI89_C4593 | -
6PFRUCTPHOS-RXN: 6-phosphofructokinase isozyme 1 | ATP + β-D-fructofuranose 6-phosphate -> H+ + ADP + β-D-fructose 1,6-bisphosphate | cytosol | - | (UTI89_C4499) or (UTI89_C1916) | -
F16ALDOLASE-RXN: fructose-bisphosphate aldolase class 2 | β-D-fructose 1,6-bisphosphate <-> glycerone phosphate + D-glyceraldehyde 3-phosphate | cytosol | - | (UTI89_C3308) or (UTI89_C2371) | -
TRIOSEPISOMERIZATION-RXN: triosephosphate isomerase | D-glyceraldehyde 3-phosphate <-> glycerone phosphate | cytosol | - | UTI89_C4503 | -